Amino sugar and nucleotide sugar metabolism in an organism or community that the file does not name
Subsystem of Aliivibrio_sp_A37_bc81_testmultiplegenomes (TheMEMOLab/SalmonMicrobialGenomeAtlas_SMGA), a genome-scale metabolic model of an organism or community that the file does not name. It holds 15 reactions and 19 genes.
The model file names no subsystems; reactions are grouped by the subsystem or pathway that their identifiers have in BiGG, VMH, KEGG or MetaCyc, so a group may be only a fragment of its pathway.

- H2O + N,N'-diacetylchitobiose => 2 N-Acetyl-D-glucosamine in the cytosol. chitobiose N acetylglucosaminohydrolase (EC 3.2.1.52), encoded by Aliivibrio_sp._A37_bc81__testmultiplegenomes.RAST.CDS.1630 or Aliivibrio_sp._A37_bc81__testmultiplegenomes.RAST.CDS.3575 or Aliivibrio_sp._A37_bc81__testmultiplegenomes.RAST.CDS.2983 or Aliivibrio_sp._A37_bc81__testmultiplegenomes.RAST.CDS.2085.
- ATP + N-Acetyl-D-glucosamine => H+ + ADP + N-Acetyl-D-glucosamine 6-phosphate in the cytosol. ATP N acetyl D glucosamine 6 phosphotransferase (EC 2.7.1.59), encoded by Aliivibrio_sp._A37_bc81__testmultiplegenomes.RAST.CDS.864.
- H2O + N-Acetyl-D-glucosamine 6-phosphate <=> Acetate + D-Glucosamine 6-phosphate in the cytosol. N Acetyl D glucosamine 6 phosphate amidohydrolase (EC 3.5.1.25), encoded by Aliivibrio_sp._A37_bc81__testmultiplegenomes.RAST.CDS.190 or Aliivibrio_sp._A37_bc81__testmultiplegenomes.RAST.CDS.29.
- H2O + D-Glucosamine 6-phosphate => Ammonium + D-Fructose 6-phosphate in the cytosol. D glucosamine 6 phosphate aminohydrolase ketol isomerizing (EC 3.5.99.6), encoded by Aliivibrio_sp._A37_bc81__testmultiplegenomes.RAST.CDS.1840.
- D-Glucosamine 1-phosphate <=> D-Glucosamine 6-phosphate in the cytosol. D Glucosamine 1 phosphate 1 6 phosphomutase (EC 5.4.2.10), encoded by Aliivibrio_sp._A37_bc81__testmultiplegenomes.RAST.CDS.2549.
- N-Acetyl-D-glucosamine 6-phosphate <=> N-Acetyl-D-mannosamine 6-phosphate in the cytosol. N Acetyl D glucosamine 6 phosphate 2 epimerase (EC 5.1.3.9), encoded by Aliivibrio_sp._A37_bc81__testmultiplegenomes.RAST.CDS.30.
- H2O + N-acetylmuramate 6-phosphate <=> H+ + D-Lactate + N-Acetyl-D-glucosamine 6-phosphate in the cytosol. N acetylmuramate 6 phosphate hydro lyase N acetyl D glucosamine 6 phosphate forming (EC 4.2.1.126), encoded by Aliivibrio_sp._A37_bc81__testmultiplegenomes.RAST.CDS.532.
- CDP-glucose => H2O + cdpddg in the cytosol. CDPglucose 4 6 hydro lyase (EC 4.2.1.45), encoded by Aliivibrio_sp._A37_bc81__testmultiplegenomes.RAST.CDS.2231 or Aliivibrio_sp._A37_bc81__testmultiplegenomes.RAST.CDS.2232.
- NADP+ + UDP-N-acetylmuramate <=> H+ + NADPH + UDP-N-acetyl-3-O-(1-carboxyvinyl)-D-glucosamine in the cytosol. UDP N acetylmuramate NADP plus oxidoreductase (EC 1.1.1.158, 1.3.1.98), encoded by Aliivibrio_sp._A37_bc81__testmultiplegenomes.RAST.CDS.1903.
- Acetyl-CoA + D-Glucosamine 1-phosphate => H+ + CoA + N-Acetyl-D-glucosamine 1-phosphate in the cytosol. Acetyl CoA D glucosamine 1 phosphate N acetyltransferase (EC 2.3.1.157), encoded by Aliivibrio_sp._A37_bc81__testmultiplegenomes.RAST.CDS.2030 and Aliivibrio_sp._A37_bc81__testmultiplegenomes.RAST.CDS.2030.
- UTP + N-Acetyl-D-glucosamine 1-phosphate => Diphosphate + UDP-N-acetyl-D-glucosamine in the cytosol. UTP N acetyl alpha D glucosamine 1 phosphate uridylyltransferase (EC 2.7.7.23), encoded by Aliivibrio_sp._A37_bc81__testmultiplegenomes.RAST.CDS.2030 and Aliivibrio_sp._A37_bc81__testmultiplegenomes.RAST.CDS.2030.
- Phosphoenolpyruvate + UDP-N-acetyl-D-glucosamine => Phosphate + UDP-N-acetyl-3-O-(1-carboxyvinyl)-D-glucosamine in the cytosol. Phosphoenolpyruvate UDP N acetyl D glucosamine 1 carboxyvinyl transferase (EC 2.5.1.7), encoded by Aliivibrio_sp._A37_bc81__testmultiplegenomes.RAST.CDS.2454.
- H2O + Phosphoenolpyruvate + N-Acetyl-D-mannosamine => Phosphate + N-Acetylneuraminate in the cytosol. phosphoenolpyruvate N acetyl D mannosamine C 1 carboxyvinyltransferase phosphate hydrolysing 2 carboxy 2 oxoethyl forming (EC 2.5.1.56, 4.1.3.19), encoded by Aliivibrio_sp._A37_bc81__testmultiplegenomes.RAST.CDS.2193.
- N-Acetylneuraminate <=> Pyruvate + N-Acetyl-D-mannosamine in the cytosol. N Acetylneuraminate pyruvate lyase N acetyl D mannosamine forming (EC 2.7.1.59, 4.1.3.3, 4.2.1.66), encoded by Aliivibrio_sp._A37_bc81__testmultiplegenomes.RAST.CDS.27.
- ATP + N-Acetyl-D-mannosamine => H+ + ADP + N-Acetyl-D-mannosamine 6-phosphate in the cytosol. ATP N acyl D mannosamine 6 phosphotransferase (EC 2.7.1.60), encoded by Aliivibrio_sp._A37_bc81__testmultiplegenomes.RAST.CDS.31.

Genes: Aliivibrio_sp._A37_bc81__testmultiplegenomes.RAST.CDS.1630, Aliivibrio_sp._A37_bc81__testmultiplegenomes.RAST.CDS.3575, Aliivibrio_sp._A37_bc81__testmultiplegenomes.RAST.CDS.2983, Aliivibrio_sp._A37_bc81__testmultiplegenomes.RAST.CDS.2085, Aliivibrio_sp._A37_bc81__testmultiplegenomes.RAST.CDS.2030, Aliivibrio_sp._A37_bc81__testmultiplegenomes.RAST.CDS.2454, Aliivibrio_sp._A37_bc81__testmultiplegenomes.RAST.CDS.1840, Aliivibrio_sp._A37_bc81__testmultiplegenomes.RAST.CDS.864, Aliivibrio_sp._A37_bc81__testmultiplegenomes.RAST.CDS.2193, Aliivibrio_sp._A37_bc81__testmultiplegenomes.RAST.CDS.27, Aliivibrio_sp._A37_bc81__testmultiplegenomes.RAST.CDS.190, Aliivibrio_sp._A37_bc81__testmultiplegenomes.RAST.CDS.29, Aliivibrio_sp._A37_bc81__testmultiplegenomes.RAST.CDS.2549, Aliivibrio_sp._A37_bc81__testmultiplegenomes.RAST.CDS.30, Aliivibrio_sp._A37_bc81__testmultiplegenomes.RAST.CDS.2231, Aliivibrio_sp._A37_bc81__testmultiplegenomes.RAST.CDS.2232, Aliivibrio_sp._A37_bc81__testmultiplegenomes.RAST.CDS.31, Aliivibrio_sp._A37_bc81__testmultiplegenomes.RAST.CDS.1903, Aliivibrio_sp._A37_bc81__testmultiplegenomes.RAST.CDS.532